One subsystem of HOT1A3_NCBI_EC_numbers_gapfill_model_SEED_model (wosnat/HOT1A3-model), a genome-scale metabolic model of an organism or community that the file does not name: 8 reactions and 6 genes.
The model file names no subsystems; reactions are grouped by the subsystem or pathway that their identifiers have in BiGG, VMH, KEGG or MetaCyc, so a group may be only a fragment of its pathway.

- Methanol + CoM <-> H2O + Methyl CoM in the cytosol_0. Methanol: coenzyme M methyltransferase (EC 2.1.1.-, 2.1.1.90), encoded by ACZ81_RS08365 or ACZ81_RS13490.
- (CH3)3N + CoM <-> (CH3)2NH + Methyl CoM in the cytosol_0. Trimethylamine methyltransferase (EC 2.1.1.-), encoded by ACZ81_RS08365 or ACZ81_RS13490.
- ATP + D-fructose-6-phosphate -> ADP + H+ + D-fructose-1,6-bisphosphate in the cytosol_0. ATP:D-fructose-6-phosphate 1-phosphotransferase (EC 2.7.1.11), encoded by ACZ81_RS10020.
- H2O + D-fructose-1,6-bisphosphate -> Phosphate + D-fructose-6-phosphate in the cytosol_0. D-Fructose-1,6-bisphosphate 1-phosphohydrolase (EC 3.1.3.11), encoded by ACZ81_RS00890.
- D-fructose-1,6-bisphosphate -> Glyceraldehyde3-phosphate + Glycerone-phosphate in the cytosol_0. D fructose 1 6 bisphosphate D glyceraldehyde 3 phosphate lyase glycerone phosphate forming (EC 4.1.2.13), encoded by unknown gene.
- NAD + S-(Hydroxymethyl)glutathione <-> NADH + H+ + S-Formylglutathione in the cytosol_0. S-(hydroxymethyl)glutathione dehydrogenase (EC 1.-.-.-, 1.1.1.284), encoded by ACZ81_RS05655.
- H2O + S-Formylglutathione <-> GSH + Formate + H+ in the cytosol_0. S-Formylglutathione hydrolase (EC 3.1.2.12), encoded by ACZ81_RS16350.
- GSH + Formaldehyde <-> S-(Hydroxymethyl)glutathione in the cytosol_0. S-(hydroxymethyl)glutathione synthase (EC 4.4.1.22), encoded by unknown gene.

Genes: ACZ81_RS10020, ACZ81_RS00890, ACZ81_RS08365, ACZ81_RS13490, ACZ81_RS05655, ACZ81_RS16350

Subsystem: Methane metabolism